AGORA2 Enterococcus faecalis B69486: Glutathione metabolism
Organism: Enterococcus faecalis B69486
4 reactions and 4 genes.

reaction | equation | compartment | EC | gene rule | PMID
Alanyl Aminopeptidase (Cys-Gly) | L-cysteinylglycine + H2O -> L-cysteine + Glycine | cytosol | 3.4.11.1, 3.4.11.2, 3.4.11.23, 3.4.13.-, 3.4.13.18 | Q99_RS07225 or Q99_RS13350 | -
Gamma-Glutamylcysteine Synthetase | ATP + L-cysteine + L-glutamate -> ADP + gamma-L-Glutamyl-L-cysteine + H+ + phosphate | cytosol | 6.3.2.2 | Q99_RS19270 | -
Glutathione Synthetase | ATP + gamma-L-Glutamyl-L-cysteine + Glycine -> ADP + Reduced glutathione + H+ + phosphate | cytosol | 6.3.2.3 | Q99_RS19270 | -
glutathione disulfide reductase | 2 Reduced glutathione + NADP+ <-> Oxidized glutathione + H+ + NADPH | cytosol | 1.8.1.7 | Q99_RS17070 | -

Genes: Q99_RS07225, Q99_RS13350, Q99_RS19270, Q99_RS17070